Burkholderia.gladioli_10_model (LanCong07/maize): Reactions with no subsystem
Organism: Burkholderia gladioli
114 reactions and 2 genes.

- Dodecanoyl-CoA (n-C12:0CoA) + NAD+ → Trans-Dodec-2-enoyl-CoA + H+ + NADH in the cytosol. Acyl-CoA dehydrogenase (dodecanoyl-CoA), no gene assigned. Rhea 45408, 45409; MetaNetX MNXR95313.
- L-Glutamate + H2O + NADP+ ⇌ 2-Oxoglutarate + 2 H+ + NADPH + Ammonia in the cytosol. Glutamate dehydrogenase (NADP), no gene assigned.
- Hydrogen peroxide + H+ + NADH → 2 H2O + NAD+ in the cytosol. NADH peroxidase (EC 1.11.1.1), encoded by bin1_SPAdes_re_assembly_contigs_fa_52. Rhea 18509, 18510; KEGG R00090; MetaNetX MNXR101879.
- O2 + L-Phenylalanine → CO2 + H2O + 2 Phenylacetamide in the cytosol. L-phenylalanine oxidoreductase (decarboxylating), no gene assigned.
- H2O + Urea → CO2 + 2 Ammonia in the cytosol. Urease, encoded by bin1_SPAdes_re_assembly_contigs_fa_25.
- Meso-2,6-Diaminoheptanedioate ⇌ in the extracellular space. Meso-2,6-Diaminoheptanedioate exchange, no gene assigned.
- N 2 methyl 3 5 dinitrophenyl 4 methyl 3 5 dinitroaniline ⇌ in the extracellular space. N  2 methyl 3 5 dinitrophenyl  4 methyl 3 5 dinitroaniline exchange, no gene assigned.
- 3,4-Dihydroxybenzoate ⇌ in the extracellular space. EX 34dhbz LPAREN e RPAREN, no gene assigned.
- N N bis 3 5 dinitrotolyl amine ⇌ in the extracellular space. N N bis 3 5 dinitrotolyl  amine exchange, no gene assigned.
- L-alanine-D-glutamate-meso-2,6-diaminoheptanedioate-D-alanine ⇌ in the extracellular space. L-alanine-D-glutamate-meso-2,6-diaminoheptanedioate-D-alanine exchange, no gene assigned.
- L-alanine-D-glutamate-meso-2,6-diaminoheptanedioate ⇌ in the extracellular space. L-alanine-D-glutamate-meso-2,6-diaminoheptanedioate exchange, no gene assigned.
- 3 Hydroxy 4Z decenic acid ⇌ in the extracellular space. R  3 Hydroxy 4Z decenic acid exchange, no gene assigned.
- 3 Hydroxyphenylbutanoic acid ⇌ in the extracellular space. R  3 Hydroxyphenylbutanoic acid exchange, no gene assigned.
- Acetate ⇌ in the extracellular space. Acetate exchange, no gene assigned.
- Acetoacetate ⇌ in the extracellular space. Acetoacetate exchange, no gene assigned.
- Acetone ⇌ in the extracellular space. Acetone exchange, no gene assigned.
- N-Acetyl-D-mannosamine ⇌ in the extracellular space. N-Acetyl-D-mannosamine exchange, no gene assigned.
- Acetamide ⇌ in the extracellular space. EX ad LPAREN e RPAREN, no gene assigned.
- D-Alanyl-D-alanine ⇌ in the extracellular space. D-Alanyl-D-alanine exchange, no gene assigned.
- AMP ⇌ in the extracellular space. AMP exchange, no gene assigned.
- N-Acetyl-D-glucosamine(anhydrous)N-Acetylmuramic acid ⇌ in the extracellular space. N-Acetyl-D-glucosamine(anhydrous)N-Acetylmuramic acid exchange, no gene assigned.
- L Arginine phosphate ⇌ in the extracellular space. L Arginine phosphate exchange, no gene assigned.
- L-Asparagine ⇌ in the extracellular space. L-Asparagine exchange, no gene assigned.
- Butyrate (n-C4:0) ⇌ in the extracellular space. Butyrate (n-C4:0) exchange, no gene assigned.
- Calcium ⇌ in the extracellular space. Calcium exchange (EC 3.6.3.8), no gene assigned.
- Trans-Cinnamate ⇌ in the extracellular space. Trans Cinnamate exchange, no gene assigned.
- Chloride ⇌ in the extracellular space. Chloride exchange, no gene assigned.
- Carboxymycobactin T (R=8 carbon, final carbon is carboxyl group) ⇌ in the extracellular space. Carboxymycobactin T  R8 carbon  final carbon is carboxyl group  exchange, no gene assigned.
- CO2 ⇌ in the extracellular space. CO2 exchange, no gene assigned.
- CoA ⇌ in the extracellular space. EX coa LPAREN e RPAREN, no gene assigned.
- Co2+ ⇌ in the extracellular space. Co2+ exchange, no gene assigned.
- Creatinine ⇌ in the extracellular space. Exchange of Creatinine, no gene assigned.
- Copper ⇌ in the extracellular space. Cu2+ exchange, no gene assigned.
- L-Cysteine ⇌ in the extracellular space. L-Cysteine exchange, no gene assigned.
- DTMP ⇌ in the extracellular space. DTMP exchange, no gene assigned.
- Ethanolamine ⇌ in the extracellular space. Ethanolamine exchange, no gene assigned.
- D-Fructose 6-phosphate ⇌ in the extracellular space. D-fructose 6-phosphate exchange, no gene assigned.
- Formaldehyde ⇌ in the extracellular space. Formaldehyde exchange, no gene assigned.
- Fe2+ ⇌ in the extracellular space. Fe2+ exchange, no gene assigned.
- Iron (Fe3+) ⇌ in the extracellular space. Fe3+ exchange, no gene assigned.
- Iron III chelated mycobactin T ⇌ in the extracellular space. Iron III  chelated mycobactin T exchange, no gene assigned.
- Ferrypyoverdine P putida KT2440 specific ⇌ in the extracellular space. Ferrypyoverdine  P putida KT2440 specific  exchange, no gene assigned.
- FMN C17H19N4O9P ⇌ in the extracellular space. FMN exchange, no gene assigned.
- Folate ⇌ in the extracellular space. EX fol LPAREN e RPAREN, no gene assigned.
- Formate ⇌ in the extracellular space. Formate exchange, no gene assigned.
- L-Fucose ⇌ in the extracellular space. L-Fucose exchange, no gene assigned.
- Fumarate ⇌ in the extracellular space. Fumarate exchange, no gene assigned.
- Glycerophosphoglycerol ⇌ in the extracellular space. Glycerophosphoglycerol exchange, no gene assigned.
- D-Galactarate ⇌ in the extracellular space. D-Galactarate exchange, no gene assigned.
- D Galactarate ⇌ in the extracellular space. D Galactarate exchange, no gene assigned.
- Glycolaldehyde ⇌ in the extracellular space. Glycolaldehyde exchange, no gene assigned.
- D-Gluconate ⇌ in the extracellular space. D-Gluconate exchange, no gene assigned.
- D-Glucarate ⇌ in the extracellular space. D-Glucarate exchange, no gene assigned.
- Glycine-glycine-glutamine tripeptide ⇌ in the extracellular space. EX_glyglygln_e, no gene assigned.
- GMP ⇌ in the extracellular space. GMP exchange, no gene assigned.
- Oxidized glutathione ⇌ in the extracellular space. Oxidized glutathione exchange, no gene assigned.
- H2O ⇌ in the extracellular space. H2O exchange, no gene assigned.
- H+ ⇌ in the extracellular space. H+ exchange, no gene assigned.
- L-Histidine ⇌ in the extracellular space. L-Histidine exchange, no gene assigned.
- Hexanoate (n-C6:0) ⇌ in the extracellular space. Hexanoate (n-C6:0) exchange, no gene assigned.
- Hypoxanthine ⇌ in the extracellular space. Hypoxanthine exchange, no gene assigned.
- Indole 3 acetaldehyde ⇌ in the extracellular space. Indole 3 acetaldehyde exchange, no gene assigned.
- L-Isoleucine ⇌ in the extracellular space. L-Isoleucine exchange, no gene assigned.
- Indole 3 acetate ⇌ in the extracellular space. EX ind3ac LPAREN e RPAREN, no gene assigned.
- Indole ⇌ in the extracellular space. Indole exchange, no gene assigned.
- Myo-Inositol ⇌ in the extracellular space. Myo-Inositol exchange, no gene assigned.
- Potassium ⇌ in the extracellular space. K+ exchange, no gene assigned.
- L-Leucine ⇌ in the extracellular space. L-Leucine exchange, no gene assigned.
- L-Lysine ⇌ in the extracellular space. L-Lysine exchange, no gene assigned.
- M-Xylene ⇌ in the extracellular space. EX m xyl LPAREN e RPAREN, no gene assigned.
- L-Malate ⇌ in the extracellular space. L-Malate exchange, no gene assigned.
- Maltose ⇌ in the extracellular space. Maltose exchange, no gene assigned.
- Mycobactin T ⇌ in the extracellular space. Mycobactin T exchange, no gene assigned.
- L-Methionine ⇌ in the extracellular space. L-Methionine exchange, no gene assigned.
- Magnesium ⇌ in the extracellular space. Mg exchange, no gene assigned.
- Myo-Inositol hexakisphosphate ⇌ in the extracellular space. Myo-Inositol hexakisphosphate exchange, no gene assigned.
- Manganese ⇌ in the extracellular space. Mn2+ exchange, no gene assigned.
- NMN ⇌ in the extracellular space. NMN exchange, no gene assigned.
- Nitrite ⇌ in the extracellular space. Nitrite exchange, no gene assigned.
- Nitrate ⇌ in the extracellular space. Nitrate exchange, no gene assigned.
- O2 ⇌ in the extracellular space. O2 exchange, no gene assigned.
- P-methyltoluene ⇌ in the extracellular space. EX p xyl LPAREN e RPAREN, no gene assigned.
- Phenylacetaldehyde ⇌ in the extracellular space. Phenylacetaldehyde exchange, no gene assigned.
- L-Phenylalanine ⇌ in the extracellular space. L-Phenylalanine exchange, no gene assigned.
- 10 Phenyldecanoic acid ⇌ in the extracellular space. 10 Phenyldecanoic acid exchange, no gene assigned.
- 9 Phenylnonanoic acid ⇌ in the extracellular space. 9 Phenylnonanoic acid exchange, no gene assigned.
- Phosphate ⇌ in the extracellular space. Phosphate exchange, no gene assigned.
- Propanal ⇌ in the extracellular space. Propanal exchange, no gene assigned.
- Propanoyl phosphate ⇌ in the extracellular space. Propanoyl phosphate exchange, no gene assigned.
- L-Proline ⇌ in the extracellular space. L-Proline exchange, no gene assigned.
- Pyoverdine P putida specific ⇌ in the extracellular space. Pyoverdine  P putida specific  exchange, no gene assigned.
- Quinate ⇌ in the extracellular space. Quinate exchange, no gene assigned.
- Salicylate ⇌ in the extracellular space. 4-Hydroxy-benzyl alcohol exchange, no gene assigned.
- L-Serine ⇌ in the extracellular space. L-Serine exchange, no gene assigned.
- Shikimate ⇌ in the extracellular space. Shikimate exchange, no gene assigned.
- Succinate ⇌ in the extracellular space. Succinate exchange, no gene assigned.
- D-Tagaturonate ⇌ in the extracellular space. EX_tagur_e, no gene assigned.
- L-Threonine ⇌ in the extracellular space. L-Threonine exchange, no gene assigned.
- 2 4 6 Trinitrotoluene ⇌ in the extracellular space. 2 4 6 Trinitrotoluene exchange, no gene assigned.
- Toluene ⇌ in the extracellular space. EX tol LPAREN e RPAREN, no gene assigned.
- Alpha,alpha'-Trehalose 6-phosphate ⇌ in the extracellular space. Alpha,alpha'-Trehalose 6-phosphate exchange, no gene assigned.
- Trehalose ⇌ in the extracellular space. Trehalose exchange, no gene assigned.
- L-Tryptophan ⇌ in the extracellular space. L-Tryptophan exchange, no gene assigned.
- L-Tyrosine ⇌ in the extracellular space. L-Tyrosine exchange, no gene assigned.
- UDP-N-acetyl-3-O-(1-carboxyvinyl)-D-glucosamine ⇌ in the extracellular space. EX_uaccg_e, no gene assigned.
- Undecaprenyl phosphate ⇌ in the extracellular space. Undecaprenyl phosphate exchange, no gene assigned.
- UMP ⇌ in the extracellular space. UMP exchange, no gene assigned.
- Uracil ⇌ in the extracellular space. Uracil exchange, no gene assigned.
- Urea ⇌ in the extracellular space. Urea exchange, no gene assigned.
- L-Valine ⇌ in the extracellular space. L-Valine exchange, no gene assigned.
- Vanillin ⇌ in the extracellular space. EX vanln LPAREN e RPAREN, no gene assigned.
- Xanthine ⇌ in the extracellular space. Xanthine exchange, no gene assigned.
- Zinc ⇌ in the extracellular space. Zinc exchange, no gene assigned.
- 0.000223 10-Formyltetrahydrofolate + 0.513689 L-Alanine + 0.000223 S-Adenosyl-L-methionine + 0.295792 L-Arginine + 0.241055 L-Asparagine + 0.241055 L-Aspartate + 54.1248 ATP + 0.005205 Calcium + 0.005205 Chloride + 0.000576 CoA + 0.0001 Co2+ + 0.133508 CTP + 0.000709 Copper + 0.09158 L-Cysteine + 0.026166 DATP + 0.027017 DCTP + 0.027017 DGTP + 0.026166 DTTP + 0.000223 FAD + 0.006715 Fe2+ + 0.007808 Iron (Fe3+) + 0.26316 L-Glutamine + 0.26316 L-Glutamate + 0.612638 Glycine + 0.215096 GTP + 48.6015 H2O + 0.094738 L-Histidine + 0.290529 L-Isoleucine + 0.195193 Potassium + 0.450531 L-Leucine + 0.343161 L-Lysine + 0.153686 L-Methionine + 0.008675 Magnesium + 0.000223 5,10-Methylenetetrahydrofolate + 0.000691 Manganese + 0.0001 Menaquinol 8 + 0.001831 NAD+ + 0.000447 NADP+ + 0.185265 L-Phenylalanine + 0.221055 L-Proline + 0.000223 Pyridoxal 5'-phosphate + 0.000223 Riboflavin C17H20N4O6 + 0.215792 L-Serine + 0.004338 Sulfate + 0.000223 5,6,7,8-Tetrahydrofolate + 0.000223 Thiamine diphosphate + 0.253687 L-Threonine + 0.056843 L-Tryptophan + 0.137896 L-Tyrosine + 0.1 Undecaprenyl-diphospho-N-acetylmuramoyl-(N-acetylglucosamine)-L-ala-D-glu-meso-2,6-diaminopimeloyl-D-ala-D-ala + 0.144104 UTP + 0.423162 L-Valine + 0.000341 Zinc → 53.95 ADP + 53.95 H+ + 53.9457 Phosphate + 0.773903 Diphosphate in the cytosol. Biomass reaction, no gene assigned.

Genes: bin1_SPAdes_re_assembly_contigs_fa_52, bin1_SPAdes_re_assembly_contigs_fa_25